GCA_002222615.2 (dienerlab/2026_strain_course): dTDP-L-rhamnose biosynthesis
Organism: an organism or community that the file does not name
10 reactions and 5 genes.

reaction | equation | compartment | EC | gene rule | PMID
alpha-D-Glucose 1-phosphate 1,6-phosphomutase | Glucose-1-phosphate <=> D-glucose-6-phosphate | cytosol | 5.4.2.2 | CP022412_2_3144 | -
D-Ribose 1,5-phosphomutase | Ribose 1-phosphate <=> ribose-5-phosphate | cytosol | 5.4.2.2 | CP022412_2_3144 | -
dTTP:alpha-D-glucose-1-phosphate thymidylyltransferase | Glucose-1-phosphate + TTP <=> PPi + dTDPglucose | cytosol | 2.7.7.24 | CP022412_2_3528 | -
dTDPglucose 4,6-hydro-lyase | dTDPglucose => H2O + dTDP-4-oxo-6-deoxy-D-glucose | cytosol | 4.2.1.46 | CP022412_2_3527 | -
dTDP-4-dehydro-6-deoxy-D-glucose 3,5-epimerase | dTDP-4-oxo-6-deoxy-D-glucose <=> dTDP-4-oxo-L-rhamnose | cytosol | 5.1.3.13 | CP022412_2_2646 | -
dTDP-6-deoxy-L-mannose:NADP+ 4-oxidoreductase | NADP + dTDP-rhamnose <=> H+ + NADPH + dTDP-4-oxo-L-rhamnose | cytosol | 1.1.1.133 | CP022412_2_3294 | -
alpha-D-Hexose 1-phosphate 1,6-phosphomutase | alpha-D-Hexose 1-phosphate <=> alpha-D-Hexose 6-phosphate | cytosol | 5.4.2.2 | CP022412_2_3144 | -
dTDP-6-deoxy-L-mannose:NADP+ 4-oxidoreductase | NADP + GDP-L-rhamnose <=> H+ + NADPH + GDP-4-oxo-L-rhamnose | cytosol | 1.1.1.133 | CP022412_2_3294 | -
alpha-D-glucose 1,6-phosphomutase | Glucose-1-phosphate <=> beta-D-Glucose 6-phosphate | cytosol | 5.4.2.2 | CP022412_2_3144 | -
D-Ribose 1,5-phosphomutase | Ribose 1-phosphate <=> alpha-D-Ribose 5-phosphate | cytosol | 5.4.2.2 | CP022412_2_3144 | -

Genes: CP022412_2_3144, CP022412_2_3528, CP022412_2_3527, CP022412_2_2646, CP022412_2_3294